Oxidative Phosphorylation in an organism or community that the file does not name
Subsystem of NP_bin_45_pep (JianfengLiu1/Biohydrogen_GEMs_iMeta), a genome-scale metabolic model of an organism or community that the file does not name. It holds 20 reactions and 34 genes.
The model file names no subsystems; reactions are grouped by the subsystem or pathway that their identifiers have in BiGG, VMH, KEGG or MetaCyc, so a group may be only a fragment of its pathway.

reaction | equation | compartment | EC | gene rule | PMID
ATP synthase (four protons for one ATP) (periplasm) | ADP [cytosol] + 4 H+ [periplasm] + Phosphate [cytosol] <=> ATP [cytosol] + H2O [cytosol] + 3 H+ [cytosol] | several | 3.6.3.14 | - | -
Calcium transport via ABC system | ATP [cytosol] + Calcium [extracellular space] + H2O [cytosol] => ADP [cytosol] + Calcium [cytosol] + H+ [cytosol] + Phosphate [cytosol] | several | 3.6.3.8 | NP_bin_45_GM001630 | -
CYO1b | 2 Ferrocytochrome c C42H53FeN8O6S2 + 0.5 O2 => 2 Ferricytochrome c C42H52FeN8O6S2 + H2O | cytosol | - | NP_bin_45_GM000808 and NP_bin_45_GM001204 and NP_bin_45_GM001205 and NP_bin_45_GM002029 | -
Cytochrome oxidase bd (ubiquinol-8: 2 protons) | 2 H+ [cytosol] + 0.5 O2 [cytosol] + Ubiquinol-8 [cytosol] => H2O [cytosol] + 2 H+ [extracellular space] + Ubiquinone-8 [cytosol] | several | - | (NP_bin_45_GM001191 and NP_bin_45_GM001193) or (NP_bin_45_GM001192 and NP_bin_45_GM001193) | -
D-lactate dehydrogenase | D-Lactate + Ubiquinone-8 => Pyruvate + Ubiquinol-8 | cytosol | - | - | -
NADH dehydrogenase (ubiquinone-8 & 3 protons) (periplasm) | 4 H+ [cytosol] + NADH [cytosol] + Ubiquinone-8 [cytosol] => 3 H+ [periplasm] + NAD+ [cytosol] + Ubiquinol-8 [cytosol] | several | 1.6.5.3 | NP_bin_45_GM001818 | -
NADH dehydrogenase (demethylmenaquinone-8 & 3 protons) (periplasm) | 2-Demethylmenaquinone 8 [cytosol] + 4 H+ [cytosol] + NADH [cytosol] => 2-Demethylmenaquinol 8 [cytosol] + 3 H+ [periplasm] + NAD+ [cytosol] | several | 1.6.5.3 | NP_bin_45_GM001818 | -
NADH dehydrogenase (ubiquinone-8 ) | H+ + NADH + Ubiquinone-8 => NAD+ + Ubiquinol-8 | cytosol | - | NP_bin_45_GM000272 or NP_bin_45_GM001818 | -
NADH dehydrogenase (demethylmenaquinone-8 & 0 protons) | 2-Demethylmenaquinone 8 + H+ + NADH => 2-Demethylmenaquinol 8 + NAD+ | cytosol | - | NP_bin_45_GM001818 or (NP_bin_45_GM001846 and NP_bin_45_GM001847 and NP_bin_45_GM001848 and NP_bin_45_GM001849 and NP_bin_45_GM001850 and NP_bin_45_GM001851 and NP_bin_45_GM001852 and NP_bin_45_GM001853 and NP_bin_45_GM001854 and NP_bin_45_GM001855 and NP_bin_45_GM001856 and NP_bin_45_GM001857 and NP_bin_45_GM001858) | -
NADPH Quinone Reductase (Ubiquinone-8) | H+ + NADPH + Ubiquinone-8 => NADP+ + Ubiquinol-8 | cytosol | - | NP_bin_45_GM002158 | -
NAD transhydrogenase | NAD+ + NADPH => NADH + NADP+ | cytosol | 1.6.1.1, 1.6.1.2, 1.6.1.3 | NP_bin_45_GM001881 or (NP_bin_45_GM001880 and NP_bin_45_GM001881) | -
Nitrate reductase (Ubiquinol-8) | 2 H+ [cytosol] + Nitrate [cytosol] + Ubiquinol-8 [cytosol] => H2O [cytosol] + 2 H+ [extracellular space] + Nitrite [cytosol] + Ubiquinone-8 [cytosol] | several | - | NP_bin_45_GM001534 or (NP_bin_45_GM001080 and NP_bin_45_GM001534 and NP_bin_45_GM001535) | -
Polyphosphate kinase | ATP + Phosphate => ADP + Diphosphate | cytosol | - | NP_bin_45_GM001692 | -
Polyphosphate kinase | ATP + Diphosphate => ADP + Inorganic triphosphate | cytosol | - | NP_bin_45_GM000610 or NP_bin_45_GM001692 | -
NAD(P) transhydrogenase (periplasm) | 2 H+ [periplasm] + NADH [cytosol] + NADP+ [cytosol] => 2 H+ [cytosol] + NAD+ [cytosol] + NADPH [cytosol] | several | 1.6.1.1 | NP_bin_45_GM001880 and NP_bin_45_GM001881 | -
Thioredoxin reductase (NADPH) | H+ + NADPH + Oxidized thioredoxin => NADP+ + Reduced thioredoxin | cytosol | 1.6.4.5, 1.8.1.9 | NP_bin_45_GM001434 or NP_bin_45_GM001435 | -
NADH dehydrogenase (menaquinone-8 & 0 protons) | H+ + Menaquinone 8 + NADH => Menaquinol 8 + NAD+ | cytosol | - | NP_bin_45_GM001818 or (NP_bin_45_GM001846 and NP_bin_45_GM001847 and NP_bin_45_GM001848 and NP_bin_45_GM001849 and NP_bin_45_GM001850 and NP_bin_45_GM001851 and NP_bin_45_GM001852 and NP_bin_45_GM001853 and NP_bin_45_GM001854 and NP_bin_45_GM001855 and NP_bin_45_GM001856 and NP_bin_45_GM001857 and NP_bin_45_GM001858) | -
Nitrate reductase (Menaquinol-8) | 2 H+ [cytosol] + Menaquinol 8 [cytosol] + Nitrate [cytosol] => H2O [cytosol] + 2 H+ [extracellular space] + Menaquinone 8 [cytosol] + Nitrite [cytosol] | several | - | NP_bin_45_GM001080 and NP_bin_45_GM001534 and NP_bin_45_GM001535 | -
NADH dehydrogenase (menaquinone-8 & 3 protons) (periplasm) | 4 H+ [cytosol] + Menaquinone 8 [cytosol] + NADH [cytosol] => 3 H+ [periplasm] + Menaquinol 8 [cytosol] + NAD+ [cytosol] | several | 1.6.5.3 | NP_bin_45_GM001818 | -
NADPH Quinone Reductase (Menaquinone-8) | H+ + Menaquinone 8 + NADPH => Menaquinol 8 + NADP+ | cytosol | - | NP_bin_45_GM001412 | -